KBase model GCF_000287335.1: Thiamine metabolism
Organism: secondary endosymbiont of Ctenarytaina eucalypti
5 reactions and 3 genes.
The model file names no subsystems; reactions are grouped by the subsystem or pathway that their identifiers have in BiGG, VMH, KEGG or MetaCyc, so a group may be only a fragment of its pathway.

- Pyruvate + H+ + Glyceraldehyde3-phosphate -> CO2 + 1-deoxy-D-xylulose5-phosphate in the cytosol. 1-Deoxy-D-xylulose-5-phosphate pyruvate-lyase (carboxylating) (EC 2.2.1.7), encoded by A359_RS03810.
- ATP + Thiamin <-> ADP + H+ + Thiamine phosphate in the cytosol. ATP:thiamine phosphotransferase (EC 2.7.1.89), encoded by A359_RS03495.
- ATP + H+ + Thiamine phosphate <-> ADP + TPP in the cytosol. ATP:thiamin-phosphate phosphotransferase (EC 2.7.4.16), encoded by A359_RS00100.
- ATP + H+ + 4-Amino-5-phosphomethyl-2-methylpyrimidine -> ADP + 4-Amino-2-methyl-5-diphosphomethylpyrimidine in the cytosol. ATP:4-amino-2-methyl-5-phosphomethylpyrimidine phosphotransferase (EC 2.7.4.7), no gene assigned.
- 4-Methyl-5--2-phosphoethyl-thiazole + 4-Amino-2-methyl-5-diphosphomethylpyrimidine -> PPi + Thiamine phosphate in the cytosol. 2-methyl-4-amino-5-hydroxymethylpyrimidine-diphosphate:4-methyl-5-(2-phosphoethyl)-thiazole 2-methyl-4-aminopyridine-5-methenyltransferase (EC 2.5.1.3), no gene assigned.

Genes: A359_RS03810, A359_RS00100, A359_RS03495